Biosynthesis of type II polyketide products in Burkholderia phymatum (strain DSM 17167 / STM815)
Subsystem of Path2Models BMID000000141710, a genome-scale metabolic model of Burkholderia phymatum (strain DSM 17167 / STM815). It holds 1 reaction and 8 genes.
The model assigns no subsystems; reactions are grouped by the KEGG pathway of their KEGG reaction, so a group may be only a fragment of its pathway. Arrows are two-way because the pipeline did not curate directions.

- 2 H(+) + NADH(2-) + flavin mononucleotide <=> FMNH2 + NAD(+) in the intracellular. FMNH2:NAD+ oxidoreductase (EC 1.5.1.-, 1.5.1.29, 1.5.1.39, 1.5.1.41, 1.5.1.42), encoded by Bphy_3471 or MetaCyc_GI4Z_6039_MONOMER or MetaCyc_GI4Z_6372_MONOMER or MetaCyc_GI4Z_6978_MONOMER or MetaCyc_GI4Z_3369_MONOMER or MetaCyc_GI4Z_4882_MONOMER or MetaCyc_GI4Z_1553_MONOMER or MetaCyc_GI4Z_3129_MONOMER.